Clostridium leptum DSM 753 (cgj-tang/MAMBO_MCMC_run): Cell wall biosynthesis
Organism: [Clostridium] leptum DSM 753
20 reactions and 7 genes.
The model file names no subsystems; reactions are grouped by the subsystem or pathway that their identifiers have in BiGG, VMH, KEGG or MetaCyc, so a group may be only a fragment of its pathway.

1. Hexadecanoyl(palmitoyl)-glycerol-3-phosphate O-acyltransferase
   Glycerol 3-phosphate + fa6coa,Iso-C16:0 CoA Isohexadecanoyl-CoA <=> 1-hexadecanoyl-sn-glycerol 3-phosphate + CoA  (cytosol)
   Genes: (0000000.0.peg.1491 [g224] and 0000000.0.peg.2572 [g225]) or (0000000.0.peg.2572 [g225] and 0000000.0.peg.363 [g226])

2. isoheptadecanoyl-UDP-glucosyltransferase (monoglucosyl)
   1,2-Diisoheptadecanoyl-sn-glycerol + UDPglucose <=> H+ + Monoglucosyl-1,2 diisoheptadecanoylglycerol + UDP  (cytosol)
   Genes: 0000000.0.peg.1492 [g64]

3. isoheptadecanoyl-UDP-glucosyltransferase (diglucosyl)
   Monoglucosyl-1,2 diisoheptadecanoylglycerol + UDPglucose <=> Diglucosyl-1,2 diisoheptadecanoylglycerol + H+ + UDP  (cytosol)
   Genes: 0000000.0.peg.1492 [g64]

4. isopentadecanoyl-UDP-glucosyltransferase (monoglucosyl)
   1,2-Diisopentadecanoyl-sn-glycerol + UDPglucose <=> H+ + Monoglucosyl-1,2 diisopentadecanoylglycerol + UDP  (cytosol)
   Genes: 0000000.0.peg.1492 [g64]

5. isopentadecanoyl-UDP-glucosyltransferase (diglucosyl)
   Monoglucosyl-1,2 diisopentadecanoylglycerol + UDPglucose <=> Diglucosyl-1,2 diisopentadecanoylglycerol + H+ + UDP  (cytosol)
   Genes: 0000000.0.peg.1492 [g64]

6. isotetradecanoyl-UDP-glucosyltransferase (monoglucosyl)
   1,2-Diisotetradecanoyl-sn-glycerol + UDPglucose <=> H+ + Monoglucosyl-1,2 diisotetradecanoylglycerol + UDP  (cytosol)
   Genes: 0000000.0.peg.1492 [g64]

7. isotetradecanoyl-UDP-glucosyltransferase (diglucosyl)
   Monoglucosyl-1,2 diisotetradecanoylglycerol + UDPglucose <=> Diglucosyl-1,2 diisotetradecanoylglycerol + H+ + UDP  (cytosol)
   Genes: 0000000.0.peg.1492 [g64]

8. isohexadecanoyl-UDP-glucosyltransferase (monoglucosyl)
   1,2-Diisohexadecanoyl-sn-glycerol + UDPglucose <=> H+ + Monoglucosyl-1,2 diisohexadecanoylglycerol + UDP  (cytosol)
   Genes: 0000000.0.peg.1492 [g64]

9. isohexadecanoyl-UDP-glucosyltransferase (diglucosyl)
   Monoglucosyl-1,2 diisohexadecanoylglycerol + UDPglucose <=> Diglucosyl-1,2 diisohexadecanoylglycerol + H+ + UDP  (cytosol)
   Genes: 0000000.0.peg.1492 [g64]

10. Myristoyl-UDP-glucosyltransferase monoglucosyl
   1,2-Diacyl-sn-glycerol (ditetradecanoyl, n-C14:0) + UDPglucose <=> H+ + Monoglucosyl-1,2 dimyristoylglycerol + UDP  (cytosol)
   Genes: 0000000.0.peg.1492 [g64]

11. Myristoyl-UDP-glucosyltransferase diglucosyl
   Monoglucosyl-1,2 dimyristoylglycerol + UDPglucose <=> Diglucosyl-1,2 dimyristoylglycerol + H+ + UDP  (cytosol)
   Genes: 0000000.0.peg.1492 [g64]

12. Peptidoglycan subunit synthesis
   Peptidoglycan polymer (n-1 subunits) + H+ + Undecaprenyl-diphospho-N-acetylmuramoyl-(N-acetylglucosamine)-L-ala-D-glu-meso-2,6-diaminopimeloyl-D-ala-D-ala => Peptidoglycan polymer (n subunits) + CO2 + Undecaprenyl diphosphate  (cytosol)
   Genes: 0000000.0.peg.2115 [g386]

13. Palmitoyl-UDP-glucosyltransferase monoglucosyl
   1,2-Diacyl-sn-glycerol (dihexadecanoyl, n-C16:0) + UDPglucose <=> H+ + Monoglucosyl-1,2 dipalmitoylglycerol + UDP  (cytosol)
   Genes: 0000000.0.peg.1492 [g64]

14. Palmitoyl-UDP-glucosyltransferase diglucosyl
   Monoglucosyl-1,2 dipalmitoylglycerol + UDPglucose <=> Diglucosyl-1,2 dipalmitoylglycerol + H+ + UDP  (cytosol)
   Genes: 0000000.0.peg.1492 [g64]

15. Stearoyl-UDP-glucosyltransferase monoglucosyl
   1,2-Diacyl-sn-glycerol (dioctadecanoyl, n-C18:0) + UDPglucose => H+ + Monoglucosyl-1,2 distearoylglycerol + UDP  (cytosol)
   Genes: 0000000.0.peg.1492 [g64]

16. Stearoyl-UDP-glucosyltransferase diglucosyl
   Monoglucosyl-1,2 distearoylglycerol + UDPglucose => Diglucosyl-1,2 distearoylglycerol + H+ + UDP  (cytosol)
   Genes: 0000000.0.peg.1492 [g64]

17. Tetradecanoyl-CoA(myristoyl)-glycerol-3-phosphate O-acyltransferase
   Glycerol 3-phosphate + Tetradecanoyl-CoA (n-C14:0CoA) <=> 1-tetradecanoyl-sn-glycerol 3-phosphate + CoA  (cytosol)
   Genes: (0000000.0.peg.1491 [g224] and 0000000.0.peg.2572 [g225]) or (0000000.0.peg.2572 [g225] and 0000000.0.peg.363 [g226])

18. Teichoic acid D-alanine substituted export
   Peptidoglycan polymer (n-1 subunits) + Prenol-45n teichoic acid-alanine substituted <=> glycerol teichoic acid (n=45), linked, D-ala substituted + Undecaprenyl phosphate  (cytosol)
   Genes: 0000000.0.peg.2789 [g477] or 0000000.0.peg.3051 [g478]

19. Teichoic acid glucose substituted export
   Peptidoglycan polymer (n-1 subunits) + Prenol-45n teichoic acid-glucose substituted <=> glycerol teichoic acid (n=45), linked, glucose substituted + Undecaprenyl phosphate  (cytosol)
   Genes: 0000000.0.peg.2789 [g477] or 0000000.0.peg.3051 [g478]

20. Teichoic acid unsubstituted export
   Peptidoglycan polymer (n-1 subunits) + Prenol-45n teichoic acid <=> glycerol teichoic acid (n=45), linked, unsubstituted + Undecaprenyl phosphate  (cytosol)
   Genes: 0000000.0.peg.2789 [g477] or 0000000.0.peg.3051 [g478]